One subsystem of BiGGr 562_30350, a genome-scale metabolic model of Escherichia coli (genome 562.30350): 9 reactions and 10 genes.
The model file names no subsystems; reactions are grouped by the subsystem or pathway that their identifiers have in BiGG, VMH, KEGG or MetaCyc, so a group may be only a fragment of its pathway.

- (6R)-10-formyltetrahydrofolate(2-) + H2O => formate + hydron + (6S)-5,6,7,8-tetrahydrofolate(2-) in the cytosol. formyltetrahydrofolate deformylase (EC 3.5.1.10), encoded by FIEJCOKB_02610.
- ATP(4-) + formate + (6S)-5,6,7,8-tetrahydrofolate(2-) => (6R)-10-formyltetrahydrofolate(2-) + ADP(3-) + phosphate in the cytosol. formate-tetrahydrofolate ligase (EC 6.3.4.3), no gene assigned.
- H2O + (6R)-5,10-methenyltetrahydrofolate <=> (6R)-10-formyltetrahydrofolate(2-) + hydron in the cytosol. methenyltetrahydrofolate cyclohydrolase (EC 1.5.1.15, 3.5.4.9), encoded by FIEJCOKB_03452.
- 2 hydron + (6R)-5,10-methylenetetrahydrofolate(2-) + NADH(2-) => 5-Methyltetrahydrofolate + NAD(1-) in the cytosol. 5,10-methylenetetrahydrofolate reductase (NADH), encoded by FIEJCOKB_04551.
- glycine + NAD(1-) + (6S)-5,6,7,8-tetrahydrofolate(2-) => CO2 + (6R)-5,10-methylenetetrahydrofolate(2-) + NADH(2-) + ammonium in the cytosol. Glycine Cleavage System (EC 1.4.4.2, 1.8.1.4, 2.1.2.10), encoded by FIEJCOKB_00926 and FIEJCOKB_00927 and FIEJCOKB_03869 and FIEJCOKB_00925.
- (6R)-5,10-methylenetetrahydrofolate(2-) + NADP(3-) <=> (6R)-5,10-methenyltetrahydrofolate + NADPH(4-) in the cytosol. methylenetetrahydrofolate dehydrogenase (NADP) (EC 1.5.1.5), encoded by FIEJCOKB_03452.
- H2O + (6R)-5,10-methenyltetrahydrofolate => (6S)-5-formyltetrahydrofolate(2-) + hydron in the cytosol. Aminomethyltransferase (EC 2.1.2.10), encoded by FIEJCOKB_01276.
- (6S)-5-formyltetrahydrofolate(2-) + hydron => H2O + (6R)-5,10-methenyltetrahydrofolate in the cytosol. Aminomethyltransferase, encoded by FIEJCOKB_00919.
- (Z)-1,2-ethenediol + H2O + NAD(1-) => glycolate + 2 hydron + NADH(2-) in the cytosol. Glycolaldehyde dehydrogenase (EC 1.2.1.21), encoded by FIEJCOKB_02412.

Genes: FIEJCOKB_02610, FIEJCOKB_00926, FIEJCOKB_00927, FIEJCOKB_03869, FIEJCOKB_00925, FIEJCOKB_03452, FIEJCOKB_04551, FIEJCOKB_02412, FIEJCOKB_01276, FIEJCOKB_00919

Subsystem: Folate Metabolism